# Ubiquinone and other terpenoid-quinone biosynthesis - Lactiplantibacillus plantarum subsp. plantarum P-8
KEGG pathway lpr00130
Organism: Lactiplantibacillus plantarum subsp. plantarum P-8 (Prokaryotes > Bacteria > Bacilli > Lactiplantibacillus)
The steps and any description are KEGG's general ones. This genome's genes are matched to them by orthology.
Class: Metabolism > Metabolism of cofactors and vitamins

Reactions
* 2-Methoxy-6-all-trans-polyprenyl-1,4-benzoquinol => 5-Methoxy-2-methyl-3-(all-trans-polyprenyl)benzene-1,4-diol. S-Adenosyl-L-methionine + 2-Methoxy-6-all-trans-polyprenyl-1,4-benzoquinol <=> S-Adenosyl-L-homocysteine + 5-Methoxy-2-methyl-3-(all-trans-polyprenyl)benzene-1,4-diol (R09737, EC 2.1.1.201). Catalysed by demethylmenaquinone methyltransferase / 2-methoxy-6-polyprenyl-1,4-benzoquinol methylase: LBP_cg2788.
* 1,4-Dihydroxy-2-naphthoate + all-trans-Polyprenyl diphosphate => Demethylmenaquinol. all-trans-Polyprenyl diphosphate + 1,4-Dihydroxy-2-naphthoate <=> Demethylmenaquinol + Diphosphate + CO2 (R10757, EC 2.5.1.74). Catalysed by 1,4-dihydroxy-2-naphthoate polyprenyltransferase: LBP_cg0898, LBP_cg1320, LBP_p7g017.
* Demethylmenaquinol => Menaquinol. Demethylmenaquinol + S-Adenosyl-L-methionine <=> Menaquinol + S-Adenosyl-L-homocysteine (R09736, EC 2.1.1.163). Catalysed by demethylmenaquinone methyltransferase / 2-methoxy-6-polyprenyl-1,4-benzoquinol methylase: LBP_cg2788.
* Phylloquinone => Phylloquinol. Phylloquinone + NADH + H+ <=> Phylloquinol + NAD+ (R03816, EC 1.6.5.2). Catalysed by NAD(P)H dehydrogenase (quinone): LBP_cg2630.
* Menaquinone => Menaquinol. Menaquinone + H+ + NADH <=> Menaquinol + NAD+ (R02964, EC 1.6.5.2). Catalysed by NAD(P)H dehydrogenase (quinone): LBP_cg2630.
* 2-Polyprenyl-6-methoxy-1,4-benzoquinone + S-Adenosyl-L-methionine <=> 2-Polyprenyl-3-methyl-6-methoxy-1,4-benzoquinone + S-Adenosyl-L-homocysteine (R08774). Catalysed by demethylmenaquinone methyltransferase / 2-methoxy-6-polyprenyl-1,4-benzoquinol methylase: LBP_cg2788.
